Cardiolipin Biosynthesis CL(14:0/i-14:0/i-14:0/i-16:0) (SMP0203174, PW204867)

Organism: Homo sapiens
Category: Metabolite Pathway / Metabolic

Summary
Cardiolipin (CL) is an important component of the inner mitochondrial membrane where it constitutes about 20% of the total lipid composition. It is essential for the optimal function of numerous enzymes that are involved in mitochondrial energy metabolism (Wikipedia). Cardiolipin biosynthesis occurs mainly in the mitochondria, but there also exists an alternative synthesis route for CDP-diacylglycerol that takes place in the endoplasmic reticulum. This second route may supplement this pathway. All membrane-localized enzymes are coloured dark green in the image. First, dihydroxyacetone phosphate (or glycerone phosphate) from glycolysis is used by the cytosolic enzyme glycerol-3-phosphate dehydrogenase [NAD(+)] to synthesize sn-glycerol 3-phosphate. Second, the mitochondrial outer membrane enzyme glycerol-3-phosphate acyltransferase esterifies an acyl-group to the sn-1 position of sn-glycerol 3-phosphate to form 1-acyl-sn-glycerol 3-phosphate (lysophosphatidic acid or LPA). Third, the enzyme 1-acyl-sn-glycerol-3-phosphate acyltransferase converts LPA into phosphatidic acid (PA or 1,2-diacyl-sn-glycerol 3-phosphate) by esterifying an acyl-group to the sn-2 position of the glycerol backbone. PA is then transferred to the inner mitochondrial membrane to continue cardiolipin synthesis. Fourth, magnesium-dependent phosphatidate cytidylyltransferase catalyzes the conversion of PA into CDP-diacylglycerol. Fifth, CDP-diacylglycerol--glycerol-3-phosphate 3-phosphatidyltransferase synthesizes phosphatidylglycerophosphate (PGP). Sixth, phosphatidylglycerophosphatase and protein-tyrosine phosphatase dephosphorylates PGP to form phosphatidylglycerol (PG). Last, cardiolipin synthase catalyzes the synthesis of cardiolipin by transferring a phosphatidyl group from a second CDP-diacylglycerol to PG. It requires a divalent metal cation cofactor.

Reactions among these elements
1. Dihydroxyacetone phosphate + NADH => Glycerol 3-phosphate + NAD; enzyme: Glycerol-3-phosphate dehydrogenase [NAD(+)], cytoplasmic (GPD1)
2. Tetradecanoyl-CoA  + Glycerol 3-phosphate => Coenzyme A + LysoPA(14:0/0:0); enzyme: Glycerol-3-phosphate acyltransferase (GPAM), glycerol-3-phosphate acyltransferase

Proteins
Glycerol-3-phosphate dehydrogenase [NAD(+)], cytoplasmic (GPD1, P21695); 1-Acyl-sn-glycerol-3-phosphate acyltransferase epsilon (AGPAT5, Q9NUQ2); Phosphatidate cytidylyltransferase 2 (CDS2, O95674); CDP-diacylglycerol--glycerol-3-phosphate 3-phosphatidyltransferase, mitochondrial (PGS1, Q32NB8); Phosphatidylglycerophosphatase and protein-tyrosine phosphatase 1 (PTPMT1, Q8WUK0); Cardiolipin synthase (CRLS1, Q9UJA2); Glycerol-3-phosphate acyltransferase

Genes in the diagram
GPAM

Metabolites
CDP-DG(i-14:0/i-16:0); Coenzyme A; Cytidine monophosphate; Cytidine triphosphate; Dihydroxyacetone phosphate; Glycerol 3-phosphate; Hydrogen Ion; Isotetradecanoyl-CoA; LysoPA(14:0/0:0); NAD; NADH; PG(16:0/16:0); Phosphate; Pyrophosphate; Tetradecanoyl-CoA ; Water

References
PMID 16678169, PMID 21173190, PMID 22409430, PMID 18238778, PMID 24549054, PMID 7772607, PMID 14702039, PMID 17974005